SRR22360819_bin.26 (ParkinsonLab/Chicken_microbiome): bile acid 7alpha-dehydroxylation
Organism: an organism or community that the file does not name
6 reactions and 2 genes.

- NAD + Lithocholate <-> H+ + NADH + 3-Oxo-5beta-cholanate in the cytosol. 3alpha-Hydroxy-5beta-cholanate:NAD+ oxidoreductase (EC 1.1.1.52), encoded by k141_4637_11222_12742.
- NAD + Cholate <-> H+ + NADH + (5beta,7alpha,12alpha)-7,12-dihydroxy-3-oxocholan-24-oate in the cytosol. 3,7,12-trioxo-5beta-cholanate dehydrogenase (EC 1.1.1.52), encoded by k141_4637_11222_12742.
- H+ + NADH + 12-alpha-hydroxy-3 oxochol-4-enoate -> NAD + (5beta,12alpha)-12-hydroxy-3-oxocholan-24-oate in the cytosol. rxn43871_c0 (EC 1.3.1.114), encoded by k141_4637_10093_11214.
- NAD + Deoxycholate <-> H+ + NADH + (5beta,12alpha)-12-hydroxy-3-oxocholan-24-oate in the cytosol. 3alpha-hydroxycholanate dehydrogenase (NAD+) utilizing DCA (EC 1.1.1.52), encoded by k141_4637_11222_12742.
- NAD [cytosol] + Cholate [extracellular space] <-> H+ [cytosol] + NADH [cytosol] + (5beta,7alpha,12alpha)-7,12-dihydroxy-3-oxocholan-24-oate [extracellular space]. 3-alpha hydroxysteroid dehydrogenase, NAD+ dependent (EC 1.1.1.52), encoded by k141_4637_11222_12742.
- H+ + NADH + 3-oxochol-4-en-24-oate-c0 -> NAD + 3-Oxo-5beta-cholanate in the cytosol. 3-dehydro-bile acid Δ4,6-reductase (EC 1.3.1.114), encoded by k141_4637_10093_11214.

Genes: k141_4637_11222_12742, k141_4637_10093_11214